One subsystem of Bacteroides intestinalis 341, DSM 17393 (cgj-tang/MAMBO_MCMC_run), a genome-scale metabolic model of Bacteroides intestinalis: 60 reactions and 27 genes.
The model file names no subsystems; reactions are grouped by the subsystem or pathway that their identifiers have in BiGG, VMH, KEGG or MetaCyc, so a group may be only a fragment of its pathway.

- AMP + ATP <=> 2 ADP in the cytosol. adenylate kinase (EC 2.7.4.3), encoded by 471870.8.peg.4126.
- AMP + GTP <=> ADP + GDP in the cytosol. adentylate kinase (GTP) (EC 2.7.4.3), encoded by 471870.8.peg.4126.
- ADPribose + H2O => AMP + 2 H+ + alpha-D-Ribose 5-phosphate in the cytosol. ADPribose diphosphatase (EC 3.6.1.13), no gene assigned.
- AMP + H2O => Adenine + alpha-D-Ribose 5-phosphate in the cytosol. AMP nucleosidase (EC 3.2.2.4), encoded by 0000000.0.peg.1882.
- Adenine + 5-Phospho-alpha-D-ribose 1-diphosphate => AMP + Diphosphate in the cytosol. adenine phosphoribosyltransferase (EC 2.4.2.7), encoded by 0000000.0.peg.1154.
- Adenosine + phosphate <=> Adenine + alpha-D-Ribose 1-phosphate in the cytosol. purine-nucleoside phosphorylase (Adenosine) (EC 3.4.2.1), encoded by 0000000.0.peg.3100 or 0000000.0.peg.3712.
- 2-deoxyadenosine + phosphate <=> 2-Deoxy-D-ribose 1-phosphate + Adenine in the cytosol. purine-nucleoside phosphorylase (Deoxyadenosine) (EC 3.4.2.1), encoded by 0000000.0.peg.3100 or 0000000.0.peg.3712.
- Deoxyuridine + phosphate <=> 2-Deoxy-D-ribose 1-phosphate + uracil in the cytosol. deoxyuridine phosphorylase (EC 2.4.2.1, 2.4.2.2, 2.4.2.3), encoded by 0000000.0.peg.3100 or 0000000.0.peg.3712.
- Deoxyguanosine + phosphate <=> 2-Deoxy-D-ribose 1-phosphate + Guanine in the cytosol. purine-nucleoside phosphorylase (Deoxyguanosine) (EC 3.4.2.1), encoded by 0000000.0.peg.3100 or 0000000.0.peg.3712.
- Deoxyinosine + phosphate <=> 2-Deoxy-D-ribose 1-phosphate + Hypoxanthine in the cytosol. purine-nucleoside phosphorylase (Deoxyinosine) (EC 3.4.2.1), encoded by 0000000.0.peg.3100 or 0000000.0.peg.3712.
- Hypoxanthine + 5-Phospho-alpha-D-ribose 1-diphosphate => IMP + Diphosphate in the cytosol. hypoxanthine phosphoribosyltransferase (Hypoxanthine) (EC 2.4.2.8), encoded by 0000000.0.peg.4125.
- H2O + IMP => Inosine + phosphate in the cytosol. 5'-nucleotidase (IMP) (EC 3.1.3.5), encoded by 0000000.0.peg.2500 or (0000000.0.peg.514 and 0000000.0.peg.515).
- H2O + Inosine => Hypoxanthine + D-ribose in the cytosol. Inosine hydrolase (EC 3.2.2.8), encoded by 0000000.0.peg.1128.
- Inosine + phosphate <=> Hypoxanthine + alpha-D-Ribose 1-phosphate in the cytosol. purine-nucleoside phosphorylase (Inosine) (EC 3.4.2.1), encoded by 0000000.0.peg.3100 or 0000000.0.peg.3712.
- Guanosine + phosphate <=> Guanine + alpha-D-Ribose 1-phosphate in the cytosol. purine-nucleoside phosphorylase (Guanosine) (EC 3.4.2.1), encoded by 0000000.0.peg.3100 or 0000000.0.peg.3712.
- Guanine + 5-Phospho-alpha-D-ribose 1-diphosphate => GMP + Diphosphate in the cytosol. guanine phosphoribosyltransferase (EC 2.4.2.8), encoded by 0000000.0.peg.4125.
- ATP + GMP <=> ADP + GDP in the cytosol. guanylate kinase (GMP:ATP) (EC 2.7.4.8), encoded by 0000000.0.peg.4656.
- GMP + H2O => Guanosine + phosphate in the cytosol. 5'-nucleotidase (GMP) (EC 3.1.3.5), encoded by 0000000.0.peg.2500 or (0000000.0.peg.514 and 0000000.0.peg.515).
- phosphate + xanthosine <=> alpha-D-Ribose 1-phosphate + Xanthine in the cytosol. purine-nucleoside phosphorylase (Xanthosine) (EC 3.4.2.1), encoded by 0000000.0.peg.3100 or 0000000.0.peg.3712.
- 5-Phospho-alpha-D-ribose 1-diphosphate + uracil => Diphosphate + UMP in the cytosol. uracil phosphoribosyltransferase (EC 2.4.2.9), encoded by 0000000.0.peg.1503.
- H2O + UMP => phosphate + Uridine in the cytosol. 5'-nucleotidase (UMP) (EC 3.1.3.5), encoded by 0000000.0.peg.2500 or (0000000.0.peg.514 and 0000000.0.peg.515).
- ATP + Uridine => ADP + H+ + UMP in the cytosol. uridine kinase (ATP:Uridine) (EC 2.7.1.48), encoded by 0000000.0.peg.1563.
- ATP + UMP <=> ADP + UDP in the cytosol. UMP kinase (EC 2.7.4.14, 2.7.4.22, 2.7.4.4), encoded by 471870.8.peg.4379.
- GTP + Uridine => GDP + H+ + UMP in the cytosol. uridine kinase (GTP:Uridine) (EC 2.7.1.48), encoded by 0000000.0.peg.1563.
- ATP + CMP <=> ADP + CDP in the cytosol. cytidylate kinase (CMP) (EC 2.7.4.14, 2.7.4.25), encoded by 0000000.0.peg.203 or 0000000.0.peg.253.
- ATP + CDP <=> ADP + CTP in the cytosol. nucleoside-diphosphate kinase (ATP:CDP) (EC 3.6.1.6), encoded by 0000000.0.peg.3899.
- CTP + Reduced thioredoxin => dCTP + H2O + Oxidized thioredoxin in the cytosol. ribonucleoside-triphosphate reductase (CTP) (EC 1.17.4.2), encoded by 0000000.0.peg.1742.
- ATP + dCDP <=> ADP + dCTP in the cytosol. nucleoside-diphosphate kinase (ATP:dCDP) (EC 2.7.4.6), encoded by 0000000.0.peg.3899.
- ATP + dCMP <=> ADP + dCDP in the cytosol. cytidylate kinase (dCMP) (EC 2.7.4.14), encoded by 0000000.0.peg.203 or 0000000.0.peg.253.
- ATP + dGMP <=> ADP + dGDP in the cytosol. deoxyguanylate kinase (dGMP:ATP) (EC 1.14.99.25), encoded by 0000000.0.peg.4656.
- ATP + dGDP <=> ADP + dGTP in the cytosol. Nucleoside-diphosphate kinase (ATP:dGDP) (EC 2.7.4.6), encoded by 0000000.0.peg.3899.
- dGTP + H2O => Deoxyguanosine + triphosphate(5-) in the cytosol. Nucleoside triphosphate tripolyhydrolase (EC 3.1.5.1), encoded by 0000000.0.peg.4152 or 0000000.0.peg.780.
- ATP + GDP <=> ADP + GTP in the cytosol. nucleoside-diphosphate kinase (ATP:GDP) (EC 3.4.13.3), encoded by 0000000.0.peg.3899.
- ATP + UDP <=> ADP + UTP in the cytosol. nucleoside-diphosphate kinase (ATP:UDP) (EC 3.6.1.6), encoded by 471870.8.peg.3899.
- Reduced thioredoxin + UTP => dUTP + H2O + Oxidized thioredoxin in the cytosol. ribonucleoside-triphosphate reductase (UTP) (EC 1.17.4.2), encoded by 0000000.0.peg.1742.
- dUTP + H2O => dUMP + H+ + Diphosphate in the cytosol. dUTP diphosphatase (EC 3.6.1.-, 3.6.1.23, 3.6.1.9), encoded by 0000000.0.peg.779.
- dUMP + H2O => Deoxyuridine + phosphate in the cytosol. 5'-nucleotidase (dUMP) (EC 3.1.3.5), encoded by 0000000.0.peg.2500 or 0000000.0.peg.4279 or (0000000.0.peg.514 and 0000000.0.peg.515).
- ATP + Deoxyuridine => ADP + dUMP + H+ in the cytosol. deoxyuridine kinase (ATP:Deoxyuridine) (EC 2.7.1.21), encoded by 0000000.0.peg.4418.
- dUMP + 5,10-Methylenetetrahydrofolate => 7,8-Dihydrofolate + dTMP in the cytosol. thymidylate synthase (EC 2.1.1.45), encoded by 0000000.0.peg.4719.
- ATP + dTMP => ADP + dTDP in the cytosol. dTMP kinase (EC 1.4.3.3), no gene assigned.
- ATP + dTDP <=> ADP + dTTP in the cytosol. nucleoside-diphosphate kinase (ATP:dTDP) (EC 3.6.1.6), encoded by 0000000.0.peg.3899.
- dTTP + H2O => dTMP + H+ + Diphosphate in the cytosol. Nucleoside triphosphate pyrophosphorylase (dttp) (EC 3.6.1.19), no gene assigned.
- dTMP + H2O => phosphate + Thymidine in the cytosol. 5'-nucleotidase (dTMP) (EC 3.1.3.5), encoded by 0000000.0.peg.2500 or (0000000.0.peg.514 and 0000000.0.peg.515).
- ATP + Thymidine => ADP + dTMP + H+ in the cytosol. thymidine kinase (ATP:thymidine) (EC 2.7.1.145, 2.7.1.21), encoded by 0000000.0.peg.4418.
- ATP + dUDP <=> ADP + dUTP in the cytosol. Nucleoside-diphosphate kinase (ATP:dUDP) (EC 2.7.4.6), encoded by 0000000.0.peg.3899.
- ATP + dADP <=> ADP + dATP in the cytosol. Nucleoside-diphosphate kinase (ATP:dADP) (EC 2.7.4.6), encoded by 0000000.0.peg.3899.
- ATP + H+ + Nicotinate D-ribonucleotide => Deamino-NAD+ + Diphosphate in the cytosol. nicotinate-nucleotide adenylyltransferase (EC 2.7.7.18), encoded by 0000000.0.peg.4654.
- H2O + Xanthosine 5'-phosphate => phosphate + xanthosine in the cytosol. 5'-nucleotidase (XMP) (EC 3.1.3.5), encoded by 0000000.0.peg.2500 or (0000000.0.peg.514 and 0000000.0.peg.515).
- H2O + xanthosine => D-ribose + Xanthine in the cytosol. Xanthosine hydrolase (EC 3.2.2.8), encoded by 0000000.0.peg.1128.
- dCMP + H2O => Deoxycytidine + phosphate in the cytosol. 5'-nucleotidase (dCMP) (EC 3.1.3.5), encoded by 0000000.0.peg.2500 or (0000000.0.peg.514 and 0000000.0.peg.515).
- Deoxycytidine + H2O + H+ => Deoxyuridine + Ammonium in the cytosol. deoxycytidine deaminase (EC 3.5.4.14), encoded by 0000000.0.peg.3187.
- CMP + H2O => Cytidine + phosphate in the cytosol. 5'-nucleotidase (CMP) (EC 3.1.3.5), encoded by 0000000.0.peg.2500 or (0000000.0.peg.514 and 0000000.0.peg.515).
- Cytidine + H2O + H+ => Ammonium + Uridine in the cytosol. cytidine deaminase (EC 3.5.4.5), encoded by 0000000.0.peg.3187.
- ATP + Cytidine => ADP + CMP + H+ in the cytosol. ATPcytidine 5-phosphotransferase (EC 2.7.1.213, 2.7.1.48), encoded by 0000000.0.peg.1563.
- Cytidine + GTP => CMP + GDP + H+ in the cytosol. cytidine kinase (GTP) (EC 2.7.1.48), encoded by 0000000.0.peg.1563.
- dAMP(2-) + H2O => 2-deoxyadenosine + phosphate in the cytosol. 5'-nucleotidase (dAMP) (EC 3.1.3.5), encoded by 0000000.0.peg.2500 or (0000000.0.peg.514 and 0000000.0.peg.515).
- AMP + H2O => Adenosine + phosphate in the cytosol. 5'-nucleotidase (AMP) (EC 3.1.3.5), encoded by 0000000.0.peg.2500 or (0000000.0.peg.514 and 0000000.0.peg.515).
- dGMP + H2O => Deoxyguanosine + phosphate in the cytosol. 5'-nucleotidase (dGMP) (EC 3.1.3.5), encoded by 0000000.0.peg.2500 or (0000000.0.peg.514 and 0000000.0.peg.515).
- ATP + Reduced thioredoxin => dATP + H2O + Oxidized thioredoxin in the cytosol. ribonucleoside-triphosphate reductase (ATP) (EC 1.17.4.2), encoded by 0000000.0.peg.1742.
- GTP + Reduced thioredoxin => dGTP + H2O + Oxidized thioredoxin in the cytosol. ribonucleoside-triphosphate reductase (GTP) (EC 1.17.4.2), encoded by 0000000.0.peg.1742.

Genes: 471870.8.peg.4126, 0000000.0.peg.1154, 0000000.0.peg.1882, 0000000.0.peg.3187, 0000000.0.peg.1563, 0000000.0.peg.203, 0000000.0.peg.253, 0000000.0.peg.4656, 0000000.0.peg.4418, 0000000.0.peg.3100, 0000000.0.peg.3712, 0000000.0.peg.779, 0000000.0.peg.4125, 0000000.0.peg.1128, 0000000.0.peg.3899, 471870.8.peg.3899, 0000000.0.peg.4654, 0000000.0.peg.2500, 0000000.0.peg.4279, 0000000.0.peg.514, 0000000.0.peg.515, 0000000.0.peg.4152, 0000000.0.peg.780, 0000000.0.peg.1742, 0000000.0.peg.4719, 471870.8.peg.4379, 0000000.0.peg.1503

Subsystem: Nucleotide Salvage Pathway